Lysine degradation - Azoarcus sp. DN11
KEGG pathway azd00310
Organism: Azoarcus sp. DN11 (Prokaryotes > Bacteria > Betaproteobacteria > Azoarcus)
Derived from the reference map by orthology, which does not show that the pathway is active here.
Class: Metabolism > Amino acid metabolism

Lysine degradation, bacteria, L-lysine => glutarate => succinate/acetyl-CoA (module M00957, partly present):
1. L-Lysine => 5-Aminopentanamide. Reaction R00449. No gene is listed for this step.
2. 5-Aminopentanamide => 5-Aminopentanoate. Reaction R02273. No gene is listed for this step.
3. 5-Aminopentanoate <=> 5-Oxopentanoate. 5-Aminopentanoate + 2-Oxoglutarate <=> 5-Oxopentanoate + L-Glutamate (R02274, EC 2.6.1.48). Catalysed by 4-aminobutyrate aminotransferase / (S)-3-amino-2-methylpropionate transaminase / 5-aminovalerate transaminase: CDA09_10810.
4. 5-Oxopentanoate <=> Glutarate. 5-Oxopentanoate + NAD+ + H2O <=> Glutarate + NADH + H+ (R02401, EC 1.2.1.20). Catalysed by succinate-semialdehyde dehydrogenase / glutarate-semialdehyde dehydrogenase: gabD (CDA09_14495).
5. Glutarate + 2-Oxoglutarate => (S)-2-Hydroxyglutarate + Succinate. Reaction R12216. No gene is listed for this step.
6. (S)-2-Hydroxyglutarate => 2-Oxoglutarate. Reaction R12217. No gene is listed for this step.
7. From the product of step 4: Glutarate => Glutaryl-CoA. Glutarate + Succinyl-CoA <=> Glutaryl-CoA + Succinate (R13035, EC 2.8.3.-). Catalysed by glutaryl-CoA transferase: CDA09_00155.
8. Glutaryl-CoA => Crotonoyl-CoA. Glutaryl-CoA + Electron-transferring flavoprotein <=> Crotonoyl-CoA + Reduced electron-transferring flavoprotein + CO2 (R02488, EC 1.3.8.6). Catalysed by glutaryl-CoA dehydrogenase: CDA09_00150.
9. Crotonoyl-CoA => (S)-3-Hydroxybutanoyl-CoA. (S)-3-Hydroxybutanoyl-CoA <=> Crotonoyl-CoA + H2O (R03026, EC 4.2.1.17). Catalysed by enoyl-CoA hydratase: CDA09_04205, CDA09_11795, CDA09_09380; 3-hydroxyacyl-CoA dehydrogenase / enoyl-CoA hydratase / 3-hydroxybutyryl-CoA epimerase: CDA09_09520, CDA09_20530.
10. (S)-3-Hydroxybutanoyl-CoA <=> Acetoacetyl-CoA. (S)-3-Hydroxybutanoyl-CoA + NAD+ <=> Acetoacetyl-CoA + NADH + H+ (R01975, EC 1.1.1.35). Catalysed by 3-hydroxyacyl-CoA dehydrogenase / enoyl-CoA hydratase / 3-hydroxybutyryl-CoA epimerase: CDA09_09520, CDA09_20530.
11. Acetoacetyl-CoA => Acetyl-CoA. 2 Acetyl-CoA <=> CoA + Acetoacetyl-CoA (R00238, EC 2.3.1.9). Catalysed by acetyl-CoA C-acetyltransferase: CDA09_14715, CDA09_09485, CDA09_09525, CDA09_15955, CDA09_09660, CDA09_09265, CDA09_21800, CDA09_20535, CDA09_16970, CDA09_17045, CDA09_02265.

Further reactions:
* L-2-Aminoadipate 6-semialdehyde <=> L-2-Aminoadipate (R13037). Catalysed by L-aminoadipate-semialdehyde dehydrogenase: CDA09_12345.
* [Dihydrolipoyllysine-residue succinyltransferase] S-glutaryldihydrolipoyllysine => Glutaryl-CoA. Glutaryl-CoA + Enzyme N6-(dihydrolipoyl)lysine <=> CoA + [Dihydrolipoyllysine-residue succinyltransferase] S-glutaryldihydrolipoyllysine (R02571, EC 2.3.1.61). Catalysed by 2-oxoglutarate dehydrogenase E2 component (dihydrolipoamide succinyltransferase): CDA09_13185.
* Enzyme N6-(dihydrolipoyl)lysine => Enzyme N6-(lipoyl)lysine. Enzyme N6-(dihydrolipoyl)lysine + NAD+ <=> Enzyme N6-(lipoyl)lysine + NADH + H+ (R07618, EC 1.8.1.4). Catalysed by dihydrolipoyl dehydrogenase: lpdA (CDA09_06900), lpdA (CDA09_13180).
* D-Lysine <=> 6-Amino-2-oxohexanoate. D-Lysine + 2-Oxo acid <=> 6-Amino-2-oxohexanoate + D-Amino acid (R02851, EC 2.6.1.21). Catalysed by D-alanine transaminase: CDA09_00605.
* 4-Trimethylammoniobutanal => 4-Trimethylammoniobutanoate. 4-Trimethylammoniobutanal + NAD+ + H2O <=> 4-Trimethylammoniobutanoate + NADH + H+ (R03283, EC 1.2.1.3). Catalysed by aldehyde dehydrogenase (NAD+): CDA09_09115, CDA09_06605.
